Biosynthesis of nucleotide sugars - Companilactobacillus futsaii
KEGG pathway lft01250
Organism: Companilactobacillus futsaii (Prokaryotes > Bacteria > Bacilli > Companilactobacillus)
Projected from a reference pathway through KEGG orthologs, so not all of it need apply to this organism.
Class: Pathway map

[UDP-MurNAc biosynthesis, Fru-6P => UDP-MurNAc (module M00995, complete in this genome)]
(1) D-Fructose 6-phosphate => D-Glucosamine 6-phosphate. L-Glutamine + D-Fructose 6-phosphate <=> L-Glutamate + D-Glucosamine 6-phosphate (R00768, EC 2.6.1.16). Catalysed by glutamine---fructose-6-phosphate transaminase (isomerizing): glmS (FG051_08860).
(2) D-Glucosamine 6-phosphate => alpha-D-Glucosamine 1-phosphate. alpha-D-Glucosamine 1-phosphate <=> D-Glucosamine 6-phosphate (R02060, EC 5.4.2.10). Catalysed by phosphoglucosamine mutase: FG051_08865.
(3) alpha-D-Glucosamine 1-phosphate => N-Acetyl-alpha-D-glucosamine 1-phosphate. Acetyl-CoA + alpha-D-Glucosamine 1-phosphate <=> CoA + N-Acetyl-alpha-D-glucosamine 1-phosphate (R05332, EC 2.3.1.157). Catalysed by bifunctional UDP-N-acetylglucosamine pyrophosphorylase / glucosamine-1-phosphate N-acetyltransferase: glmU (FG051_10420).
(4) N-Acetyl-alpha-D-glucosamine 1-phosphate => UDP-N-acetyl-alpha-D-glucosamine. UTP + N-Acetyl-alpha-D-glucosamine 1-phosphate <=> Diphosphate + UDP-N-acetyl-alpha-D-glucosamine (R00416, EC 2.7.7.23). Catalysed by bifunctional UDP-N-acetylglucosamine pyrophosphorylase / glucosamine-1-phosphate N-acetyltransferase: glmU.
(5) UDP-N-acetyl-alpha-D-glucosamine => UDP-N-acetyl-3-(1-carboxyvinyl)-D-glucosamine. Phosphoenolpyruvate + UDP-N-acetyl-alpha-D-glucosamine <=> UDP-N-acetyl-3-(1-carboxyvinyl)-D-glucosamine + Orthophosphate (R00660, EC 2.5.1.7). Catalysed by UDP-N-acetylglucosamine 1-carboxyvinyltransferase: murA (FG051_07695), FG051_10355.
(6) UDP-N-acetyl-3-(1-carboxyvinyl)-D-glucosamine => UDP-N-acetylmuramate. UDP-N-acetylmuramate + NAD+ <=> UDP-N-acetyl-3-(1-carboxyvinyl)-D-glucosamine + NADH + H+ (R03191, EC 1.3.1.98). Catalysed by UDP-N-acetylmuramate dehydrogenase: murB (FG051_08885). Alternatively: UDP-N-acetylmuramate + NADP+ <=> UDP-N-acetyl-3-(1-carboxyvinyl)-D-glucosamine + NADPH + H+ (R03192, EC 1.3.1.98). Catalysed by UDP-N-acetylmuramate dehydrogenase: murB.

[UDP-Glc biosynthesis, Glc => UDP-Glc (module M00549, complete in this genome)]
(1) alpha-D-Glucose => alpha-D-Glucose 6-phosphate. ATP + alpha-D-Glucose <=> ADP + alpha-D-Glucose 6-phosphate (R01786, EC 2.7.1.2). Catalysed by glucokinase: FG051_04760.
(2) alpha-D-Glucose 6-phosphate => D-Glucose 1-phosphate. D-Glucose 1-phosphate <=> alpha-D-Glucose 6-phosphate (R00959, EC 5.4.2.2). Catalysed by phosphoglucomutase: FG051_03720.
(3) D-Glucose 1-phosphate => UDP-glucose. UTP + D-Glucose 1-phosphate <=> Diphosphate + UDP-glucose (R00289, EC 2.7.7.9). Catalysed by UTP--glucose-1-phosphate uridylyltransferase: galU (FG051_02940).

[UDP-Gal biosynthesis, Gal => UDP-Gal (module M00554, complete in this genome)]
(1) alpha-D-Galactose => alpha-D-Galactose 1-phosphate. ATP + alpha-D-Galactose <=> ADP + alpha-D-Galactose 1-phosphate (R01092, EC 2.7.1.6). Catalysed by galactokinase: FG051_03025.
(2) alpha-D-Galactose 1-phosphate => UDP-alpha-D-galactose. UDP-glucose + alpha-D-Galactose 1-phosphate <=> D-Glucose 1-phosphate + UDP-alpha-D-galactose (R00955, EC 2.7.7.12). Catalysed by UDPglucose--hexose-1-phosphate uridylyltransferase: FG051_03020.

[Further reactions]
* D-Fructose 6-phosphate <=> D-Mannose 6-phosphate. D-Mannose 6-phosphate <=> D-Fructose 6-phosphate (R00772, EC 5.3.1.8). Catalysed by mannose-6-phosphate isomerase: manA (FG051_09400).
* UDP-N-acetyl-alpha-D-glucosamine <=> UDP-N-acetyl-D-mannosamine (R00420, EC 5.1.3.14). Catalysed by UDP-N-acetylglucosamine 2-epimerase (non-hydrolysing): FG051_02915.
* UDP-glucose <=> UDP-alpha-D-galactose (R00291, EC 5.1.3.2). Catalysed by UDP-glucose 4-epimerase: galE (FG051_05280).
* alpha-D-Glucose 6-phosphate <=> D-Fructose 6-phosphate (R13199, EC 5.3.1.9). Catalysed by glucose-6-phosphate isomerase: FG051_08515.
* D-Fructose => D-Fructose 6-phosphate. ATP + D-Fructose <=> ADP + D-Fructose 6-phosphate (R00760, EC 2.7.1.4). Catalysed by fructokinase: FG051_12340.

[Modules complete in this genome]
* UDP-Glc biosynthesis, Glc => UDP-Glc (M00549)
* UDP-Gal biosynthesis, Gal => UDP-Gal (M00554)
* UDP-GlcNAc biosynthesis, prokaryotes, Fru-6P => UDP-GlcNAc (M00909)
* UDP-MurNAc biosynthesis, Fru-6P => UDP-MurNAc (M00995)
